One subsystem of P3_C9 (Mvgnu/glyclact), a genome-scale metabolic model of an organism or community that the file does not name: 4 reactions and 4 genes.
The model file names no subsystems; reactions are grouped by the subsystem or pathway that their identifiers have in BiGG, VMH, KEGG or MetaCyc, so a group may be only a fragment of its pathway.

1. Dehydrogluconokinase, EC 2.7.1.13
   2-Dehydro-D-gluconate + ATP + 2 H+ → 6-Phospho-2-dehydro-D-gluconate + ADP  (cytosol)

2. Phosphogluconate 2 dehydrogenase, EC 1.1.1.43
   6-Phospho-2-dehydro-D-gluconate + NADPH ⇌ 6-Phospho-D-gluconate + 2 H+ + NADP+  (cytosol)
   Genes: ANFKBPLA_00373

3. Gluconate 2 dehydrogenase  periplasm
   D-Gluconate [periplasm] + Ubiquinone-8 [cytosol] ⇌ 2-Dehydro-D-gluconate [periplasm] + Ubiquinol-8 [cytosol]
   Genes: ANFKBPLA_01146 and ANFKBPLA_01764 and ANFKBPLA_01765

4. PDH2
   CoA + FMN C17H19N4O9P + H+ + Pyruvate → Acetyl-CoA + CO2 + Reduced FMN  (cytosol)

Genes: ANFKBPLA_01146, ANFKBPLA_01764, ANFKBPLA_01765, ANFKBPLA_00373

Subsystem: Glycolysis